# Cardiolipin Biosynthesis CL(i-15:0/16:0/i-22:0/i-22:0) (SMP0236138)

Organism: Homo sapiens
Category: Metabolite Pathway / Metabolic

## Description
Cardiolipin (CL) is an important component of the inner mitochondrial membrane where it constitutes about 20% of the total lipid composition. It is essential for the optimal function of numerous enzymes that are involved in mitochondrial energy metabolism (Wikipedia). Cardiolipin biosynthesis occurs mainly in the mitochondria, but there also exists an alternative synthesis route for CDP-diacylglycerol that takes place in the endoplasmic reticulum. This second route may supplement this pathway. All membrane-localized enzymes are coloured dark green in the image. First, dihydroxyacetone phosphate (or glycerone phosphate) from glycolysis is used by the cytosolic enzyme glycerol-3-phosphate dehydrogenase [NAD(+)] to synthesize sn-glycerol 3-phosphate. Second, the mitochondrial outer membrane enzyme glycerol-3-phosphate acyltransferase esterifies an acyl-group to the sn-1 position of sn-glycerol 3-phosphate to form 1-acyl-sn-glycerol 3-phosphate (lysophosphatidic acid or LPA). Third, the enzyme 1-acyl-sn-glycerol-3-phosphate acyltransferase converts LPA into phosphatidic acid (PA or 1,2-diacyl-sn-glycerol 3-phosphate) by esterifying an acyl-group to the sn-2 position of the glycerol backbone. PA is then transferred to the inner mitochondrial membrane to continue cardiolipin synthesis. Fourth, magnesium-dependent phosphatidate cytidylyltransferase catalyzes the conversion of PA into CDP-diacylglycerol. Fifth, CDP-diacylglycerol--glycerol-3-phosphate 3-phosphatidyltransferase synthesizes phosphatidylglycerophosphate (PGP). Sixth, phosphatidylglycerophosphatase and protein-tyrosine phosphatase dephosphorylates PGP to form phosphatidylglycerol (PG). Last, cardiolipin synthase catalyzes the synthesis of cardiolipin by transferring a phosphatidyl group from a second CDP-diacylglycerol to PG. It requires a divalent metal cation cofactor.

## Proteins
Glycerol-3-phosphate dehydrogenase [NAD(+)], cytoplasmic (GPD1, P21695); 1-Acyl-sn-glycerol-3-phosphate acyltransferase epsilon (AGPAT5, Q9NUQ2); Phosphatidate cytidylyltransferase 2 (CDS2, O95674); CDP-diacylglycerol--glycerol-3-phosphate 3-phosphatidyltransferase, mitochondrial (PGS1, Q32NB8); Phosphatidylglycerophosphatase and protein-tyrosine phosphatase 1 (PTPMT1, Q8WUK0); Cardiolipin synthase (CRLS1, Q9UJA2); Glycerol-3-phosphate acyltransferase

## Genes in the diagram
GPAM

## Metabolites
CDP-DG(i-22:0/i-22:0); Coenzyme A; Cytidine monophosphate; Cytidine triphosphate; Dihydroxyacetone phosphate; Glycerol 3-phosphate; Hydrogen Ion; Isopentadecanoyl-CoA; LysoPA(i-15:0/0:0); NAD; NADH; PA(i-15:0/16:0); PG(16:0/16:0); Phosphate; Pyrophosphate; Water

## Reactions among these elements
1. Dihydroxyacetone phosphate + NADH => Glycerol 3-phosphate + NAD; catalysed by Glycerol-3-phosphate dehydrogenase [NAD(+)], cytoplasmic (GPD1)
2. Isopentadecanoyl-CoA + Glycerol 3-phosphate => Coenzyme A + LysoPA(i-15:0/0:0); catalysed by Glycerol-3-phosphate acyltransferase

## References
PMID 16678169, PMID 21173190, PMID 18238778, PMID 16460752, PMID 24549054, PMID 7772607, PMID 14702039, PMID 17974005